Transport, flagella in Chlamydomonas reinhardtii
Subsystem of model_merged_ori (HerbertYao/algal-pcFBA), a genome-scale metabolic model of Chlamydomonas reinhardtii. It holds 7 reactions and 5 genes.

1. NADPH transport, flagella (NADPHtf)
   NADPH [cytosol] ⇌ NADPH [flagellum]

2. NADP transport, flagella (NADPtf)
   NADP+ [cytosol] ⇌ NADP+ [flagellum]

3. oxaloacetate transport via diffusion, flagellum (OAAtf), EC 5.3.2.2
   Oxaloacetate [cytosol] ⇌ Oxaloacetate [flagellum]

4. fdp transport, flagellar (FDPtf)
   beta-D-Fructose 1,6-bisphosphate [cytosol] ⇌ beta-D-Fructose 1,6-bisphosphate [flagellum]

5. H2O periplasm transport (H2Otf)
   H2O [cytosol] + 4.2735 enzyme_H2Otf ⇌ H2O [flagellum] + 4.2735 enzyme_H2Otf_rev
   Genes: Cre12.g549300 or Cre17.g711250

6. Phosphate transport, periplasm (PItf)
   H+ [cytosol] + Phosphate [cytosol] + 4.2735 enzyme_PItf ⇌ H+ [flagellum] + Phosphate [flagellum] + 4.2735 enzyme_PItf_rev
   Genes: Cre16.g686750 or Cre16.g686850 or Cre02.g075050

7. pyruvate transport by free diffusion, flagellar (PYRtf)
   Pyruvate [cytosol] ⇌ Pyruvate [flagellum]

Genes: Cre12.g549300, Cre17.g711250, Cre16.g686750, Cre16.g686850, Cre02.g075050